One subsystem of blankName (saracardoso/Metabolic_Models), a genome-scale metabolic model of Homo sapiens: 56 reactions and 3 genes.

reaction | equation | compartment | EC | gene rule | PMID
MAR02591 | CoA + O-acetylcarnitine -> acetyl-CoA + L-carnitine | cytosol | 2.3.1.21 | CPT1A or CPT1C or CPT1B | 14598172, 2351134, 6361812, 8132483 Closed in the default model.
MAR00159 | butyryl-CoA + L-carnitine <-> CoA + O-butanoylcarnitine | cytosol | 2.3.1.21 | CPT1A or CPT1C or CPT1B | 12133002, 4475632, 5810070
MAR02599 | CoA + malonyl-carnitin <-> L-carnitine + malonyl-CoA | cytosol | 2.3.1.21 | CPT1A or CPT1C or CPT1B | 1735445, 1988962, 2355017, 6361812, 7892212
MAR02602 | CoA + dodecanoylcarnitine <-> lauroyl-CoA + L-carnitine | cytosol | 2.3.1.21 | CPT1A or CPT1C or CPT1B | -
MAR02605 | CoA + tridecanoylcarnitine <-> L-carnitine + tridecanoyl-CoA | cytosol | 2.3.1.21 | CPT1A or CPT1C or CPT1B | -
MAR02611 | (9E)-tetradecenoyl-CoA + L-carnitine <-> CoA + tetradecenoylcarnitine(5) | cytosol | 2.3.1.21 | CPT1A or CPT1C or CPT1B | -
MAR02614 | (7Z)-tetradecenoyl-CoA + L-carnitine <-> CoA + tetradecenoylcarnitine(7) | cytosol | 2.3.1.21 | CPT1A or CPT1C or CPT1B | -
MAR02620 | 5-tetradecenoyl-CoA + L-carnitine <-> CoA + tetradecenoylcarnitine(9) | cytosol | 2.3.1.21 | CPT1A or CPT1C or CPT1B | -
MAR02623 | CoA + pentadecanoylcarnitine <-> L-carnitine + pentadecanoyl-CoA | cytosol | 2.3.1.21 | CPT1A or CPT1C or CPT1B | -
MAR02633 | 7-hexadecenoyl-CoA + L-carnitine <-> CoA + hexadecenoylcarnitine(9) | cytosol | 2.3.1.21 | CPT1A or CPT1C or CPT1B | -
MAR02642 | CoA + heptadecanoylcarnitine <-> heptadecanoyl-CoA + L-carnitine | cytosol | 2.3.1.21 | CPT1A or CPT1C or CPT1B | -
MAR02648 | (10Z)-heptadecenoyl-CoA + L-carnitine <-> CoA + heptadecenoylcarnitine(7) | cytosol | 2.3.1.21 | CPT1A or CPT1C or CPT1B | -
MAR02651 | 9-heptadecenoyl-CoA + L-carnitine <-> CoA + heptadecenoylcarnitine(8) | cytosol | 2.3.1.21 | CPT1A or CPT1C or CPT1B | -
MAR02654 | CoA + stearoylcarnitine <-> L-carnitine + stearoyl-CoA | cytosol | 2.3.1.21 | CPT1A or CPT1C or CPT1B | -
MAR02657 | (13Z)-octadecenoyl-CoA + L-carnitine <-> CoA + octadecenoylcarnitine(5) | cytosol | 2.3.1.21 | CPT1A or CPT1C or CPT1B | -
MAR02660 | CoA + octadecenoylcarnitine(7) <-> cis-vaccenoyl-CoA + L-carnitine | cytosol | 2.3.1.21 | CPT1A or CPT1C or CPT1B | -
MAR02663 | CoA + L-oleoylcarnitine <-> L-carnitine + oleoyl-CoA | cytosol | 2.3.1.21 | CPT1A or CPT1C or CPT1B | 1735445, 1988962, 2355017, 6361812, 7892212
MAR02666 | (9E)-octadecenoyl-CoA + L-carnitine -> (9E)-octadecenoylcarnitine + CoA | cytosol | 2.3.1.21 | CPT1A or CPT1C or CPT1B | - Closed in the default model.
MAR02669 | (7Z)-octadecenoyl-CoA + L-carnitine <-> CoA + octadecenoylcarnitine(11) | cytosol | 2.3.1.21 | CPT1A or CPT1C or CPT1B | -
MAR02672 | (6Z,9Z)-octadecadienoyl-CoA + L-carnitine <-> (6Z,9Z)-octadecadienoylcarnitine + CoA | cytosol | 2.3.1.21 | CPT1A or CPT1C or CPT1B | -
MAR02675 | CoA + nonadecanoylcarnitine <-> L-carnitine + nonadecanoyl-CoA | cytosol | 2.3.1.21 | CPT1A or CPT1C or CPT1B | -
MAR02678 | CoA + eicosanoylcarnitine <-> eicosanoyl-CoA + L-carnitine | cytosol | 2.3.1.21 | CPT1A or CPT1C or CPT1B | -
MAR02681 | (13Z)-eicosenoyl-CoA + L-carnitine <-> CoA + eicosenoylcarnitine(7) | cytosol | 2.3.1.21 | CPT1A or CPT1C or CPT1B | -
MAR02684 | (11Z)-eicosenoyl-CoA + L-carnitine <-> CoA + eicosenoylcarnitine(9) | cytosol | 2.3.1.21 | CPT1A or CPT1C or CPT1B | -
MAR02687 | 9-eicosenoyl-CoA + L-carnitine <-> CoA + eicosenoylcarnitine(11) | cytosol | 2.3.1.21 | CPT1A or CPT1C or CPT1B | -
MAR02690 | (8Z,11Z)-eicosadienoyl-CoA + L-carnitine <-> (8Z,11Z)-eicosadienoylcarnitine + CoA | cytosol | 2.3.1.21 | CPT1A or CPT1C or CPT1B | -
MAR02693 | (5Z,8Z,11Z)-eicosatrienoyl-CoA + L-carnitine <-> (5Z,8Z,11Z)-eicosatrienoylcarnitine + CoA | cytosol | 2.3.1.21 | CPT1A or CPT1C or CPT1B | -
MAR02699 | CoA + heneicosanoylcarnitine <-> heneicosanoyl-CoA + L-carnitine | cytosol | 2.3.1.21 | CPT1A or CPT1C or CPT1B | -
MAR02702 | CoA + docosanoylcarnitine <-> docosanoyl-CoA + L-carnitine | cytosol | 2.3.1.21 | CPT1A or CPT1C or CPT1B | -
MAR02705 | (13Z)-docosenoyl-CoA + L-carnitine <-> CoA + docosenoylcarnitine | cytosol | 2.3.1.21 | CPT1A or CPT1C or CPT1B | -
MAR02708 | (11Z)-docosenoyl-CoA + L-carnitine <-> CoA + docosenoylcarnitine(11) | cytosol | 2.3.1.21 | CPT1A or CPT1C or CPT1B | -
MAR02711 | CoA + octadecatrienoylcarnitine <-> L-carnitine + linolenoyl-CoA | cytosol | 2.3.1.21 | CPT1A or CPT1C or CPT1B | -
MAR02714 | (6Z,9Z,12Z,15Z)-octadecatetraenoyl-CoA + L-carnitine <-> (6Z,9Z,12Z,15Z)-octadecatetraenoylcarnitine + CoA | cytosol | 2.3.1.21 | CPT1A or CPT1C or CPT1B | -
MAR02717 | (8Z,11Z,14Z,17Z)-eicosatetraenoyl-CoA + L-carnitine <-> (8Z,11Z,14Z,17Z)-eicosatetraenoylcarnitine + CoA | cytosol | 2.3.1.21 | CPT1A or CPT1C or CPT1B | -
MAR02720 | (5Z,8Z,11Z,14Z,17Z)-eicosapentaenoyl-CoA + L-carnitine <-> (5Z,8Z,11Z,14Z,17Z)-eicosapentaenoylcarnitine + CoA | cytosol | 2.3.1.21 | CPT1A or CPT1C or CPT1B | -
MAR02726 | (7Z,10Z,13Z,16Z,19Z)-docosapentaenoyl-CoA + L-carnitine <-> (7Z,10Z,13Z,16Z,19Z)-docosapentaenoylcarnitine + CoA | cytosol | 2.3.1.21 | CPT1A or CPT1C or CPT1B | -
MAR02730 | (4Z,7Z,10Z,13Z,16Z,19Z)-docosahexaenoyl-CoA + L-carnitine <-> CoA + docosahexaenoylcarnitine | cytosol | 2.3.1.21 | CPT1A or CPT1C or CPT1B | -
MAR02733 | (11Z,14Z,17Z)-eicosatrienoyl-CoA + L-carnitine <-> (11Z,14Z,17Z)-eicosatrienoylcarnitine + CoA | cytosol | 2.3.1.21 | CPT1A or CPT1C or CPT1B | -
MAR02736 | 13,16,19-docosatrienoyl-CoA + L-carnitine <-> 13,16,19-docosatrienoylcarnitine + CoA | cytosol | 2.3.1.21 | CPT1A or CPT1C or CPT1B | -
MAR02739 | 10,13,16,19-docosatetraenoyl-CoA + L-carnitine <-> 10,13,16,19-docosatetraenoylcarnitine + CoA | cytosol | 2.3.1.21 | CPT1A or CPT1C or CPT1B | -
MAR02742 | CoA + linoleic-carnitine <-> L-carnitine + linoleoyl-CoA | cytosol | 2.3.1.21 | CPT1A or CPT1C or CPT1B | 1735445, 1988962, 2355017, 6361812, 7892212
MAR02746 | CoA + gamma-linolenoylcarnitine <-> gamma-linolenoyl-CoA + L-carnitine | cytosol | 2.3.1.21 | CPT1A or CPT1C or CPT1B | -
MAR02752 | CoA + eicosatrienoylcarnitine <-> dihomo-gamma-linolenoyl-CoA + L-carnitine | cytosol | 2.3.1.21 | CPT1A or CPT1C or CPT1B | -
MAR02755 | arachidonyl-carnitine + CoA <-> arachidonyl-CoA + L-carnitine | cytosol | 2.3.1.21 | CPT1A or CPT1C or CPT1B | 1735445, 1988962, 2355017, 6361812, 7892212
MAR02759 | (7Z,10Z,13Z,16Z)-docosatetraenoyl-CoA + L-carnitine <-> CoA + ocosatetraenoylcarnitine | cytosol | 2.3.1.21 | CPT1A or CPT1C or CPT1B | -
MAR02762 | (4Z,7Z,10Z,13Z,16Z)-docosapentaenoyl-CoA + L-carnitine <-> (4Z,7Z,10Z,13Z,16Z)-docosapentaenoylcarnitine + CoA | cytosol | 2.3.1.21 | CPT1A or CPT1C or CPT1B | -
MAR02768 | (11Z,14Z)-eicosadienoyl-CoA + L-carnitine <-> CoA + eicosadienoylcarnitine | cytosol | 2.3.1.21 | CPT1A or CPT1C or CPT1B | -
MAR02771 | (13Z,16Z)-docosadienoyl-CoA + L-carnitine <-> (13Z,16Z)-docosadienoylcarnitine + CoA + H+ | cytosol | 2.3.1.21 | CPT1A or CPT1C or CPT1B | -
MAR02774 | 10,13,16-docosatrienoyl-CoA + L-carnitine <-> 10,13,16-docosatrienoylcarnitine + CoA | cytosol | 2.3.1.21 | CPT1A or CPT1C or CPT1B | -
MAR02877 | 12,15,18,21-tetracosatetraenoyl-CoA + L-carnitine <-> 12,15,18,21-tetracosatetraenoylcarnitine + CoA | cytosol | 2.3.1.21 | CPT1A or CPT1C or CPT1B | -
MAR03032 | CoA + L-octanoylcarnitine <-> L-carnitine + octanoyl-CoA | cytosol | 2.3.1.21 | CPT1A or CPT1C or CPT1B | 1735445, 1988962, 2355017, 6361812, 7892212
MAR03521 | 4(R),8-dimethyl-nonanoyl-CoA + L-carnitine <-> 4,8-dimethylnonanoylcarnitine + CoA | cytosol | - | - | -
MAR02594 | CoA + O-propanoylcarnitine -> L-carnitine + propanoyl-CoA | cytosol | 2.3.1.21 | CPT1A or CPT1C or CPT1B | 12133002, 4475632, 5810070 Closed in the default model.
MAR02608 | CoA + tetradecanoylcarnitine -> L-carnitine + myristoyl-CoA | cytosol | 2.3.1.21 | CPT1A or CPT1C or CPT1B | - Closed in the default model.
MAR02626 | CoA + L-palmitoylcarnitine -> L-carnitine + palmitoyl-CoA | cytosol | 2.3.1.21 | CPT1A or CPT1C or CPT1B | 1735445, 1988962, 2355017, 6361812, 7892212, 14517221, 9691089, 11790793, 14711372, 11356169, 9344464 Closed in the default model.
MAR02636 | CoA + palmitoleoyl-carnitine -> L-carnitine + palmitoleoyl-CoA | cytosol | 2.3.1.21 | CPT1A or CPT1C or CPT1B | 1735445, 1988962, 2355017, 6361812, 7892212 Closed in the default model.

Genes: CPT1A, CPT1C, CPT1B

Subsystem: Carnitine shuttle (cytosolic)